A KEGG organism pathway
Organism: Bombus affinis (rusty patched bumble bee) (Eukaryotes > Animals > Insects > Hymenoptera)
Projected from a reference pathway through KEGG orthologs, so not all of it need apply to this organism.

## Reactions
epsilon-Caprolactone => 6-Hydroxyhexanoic acid. epsilon-Caprolactone + H2O <=> 6-Hydroxyhexanoic acid (R03751, EC 3.1.1.17). Catalysed by gluconolactonase: 126925485, 126925486.
6-Hydroxyhexanoic acid => Adipate semialdehyde. 6-Hydroxyhexanoic acid + NADP+ <=> Adipate semialdehyde + NADPH + H+ (R05231, EC 1.1.1.2). Catalysed by alcohol dehydrogenase (NADP+): 126922262, 126923601.
1-Hydroxymethylnaphthalene => 1-Naphthaldehyde. 1-Hydroxymethylnaphthalene + NAD+ <=> 1-Naphthaldehyde + NADH + H+ (R06917, EC 1.1.1.1). Catalysed by S-(hydroxymethyl)glutathione dehydrogenase / alcohol dehydrogenase: Fdh (126914348).
(2-Naphthyl)methanol => 2-Naphthaldehyde. (2-Naphthyl)methanol + NAD+ <=> 2-Naphthaldehyde + NADH + H+ (R06927, EC 1.1.1.1). Catalysed by S-(hydroxymethyl)glutathione dehydrogenase / alcohol dehydrogenase: Fdh.

Name of this pathway: Degradation of aromatic compounds - Bombus affinis (rusty patched bumble bee)
KEGG pathway baff01220
Class: Pathway map
